One subsystem of AGORA2 Clostridium clostridioforme 90A3, a genome-scale metabolic model of Clostridium clostridioforme 90A3, version 2.01: 487 reactions and 309 genes (part 2 of 4).

123. Cob(1)alamin transport via ABC system, EC 3.6.3.33
   ATP [cytosol] + Cob(I)alamin [extracellular space] + H2O [cytosol] => ADP [cytosol] + Cob(I)alamin [cytosol] + H+ [cytosol] + phosphate [cytosol]
   Genes: HMPREF1088_RS14805 and (HMPREF1088_RS14815 or HMPREF1088_RS24155) and unknown gene and (HMPREF1088_RS14810 or HMPREF1088_RS24160 or HMPREF1088_RS15285)
   MetaNetX MNXR81871

124. Cob(II)alamin transport via ABC system
   ATP [cytosol] + Cob(II)alamin [extracellular space] + H2O [cytosol] => ADP [cytosol] + Cob(II)alamin [cytosol] + H+ [cytosol] + phosphate [cytosol]
   Genes: (HMPREF1088_RS15285 or HMPREF1088_RS24160 or HMPREF1088_RS14810) and HMPREF1088_RS14805 and (HMPREF1088_RS14815 or HMPREF1088_RS24155)
   MetaNetX MNXR79901

125. Glucuronate transport in via proton symport Carbamazepine Glucuronide
   Carbamazepine Glucuronide [extracellular space] + H+ [extracellular space] => Carbamazepine Glucuronide [cytosol] + H+ [cytosol]

126. beta-glucuronidase reaction product export Carbamazepine
   Carbamazepine [cytosol] => Carbamazepine [extracellular space]

127. cadmium transport out via ABC system, EC 3.6.3.3, 3.6.3.46
   ATP [cytosol] + Cadmium [cytosol] + H2O [cytosol] => ADP [cytosol] + Cadmium [extracellular space] + H+ [cytosol] + phosphate [cytosol]
   Genes: HMPREF1088_RS13325 or HMPREF1088_RS22050 or HMPREF1088_RS18435
   MetaNetX MNXR19981

128. Glucuronate transport in via proton symport CD6168 Glucuronide
   CD6168 Glucuronide [extracellular space] + H+ [extracellular space] => CD6168 Glucuronide [cytosol] + H+ [cytosol]

129. beta-glucuronidase reaction product export CD6168
   CD6168 [cytosol] => CD6168 [extracellular space]

130. cellobiose transport via PEPPyr PTS
   cellobiose [extracellular space] + Phosphoenolpyruvate [cytosol] => 6-Phospho-beta-D-glucosyl-(1,4)-D-glucose [cytosol] + Pyruvate [cytosol]
   Genes: ((HMPREF1088_RS14335 or HMPREF1088_RS14330) and HMPREF1088_RS14345) or HMPREF1088_RS14340
   MetaNetX MNXR66727

131. L-cysteinylglycine transport via ABC system
   ATP [cytosol] + L-cysteinylglycine [extracellular space] + H2O [cytosol] => ADP [cytosol] + L-cysteinylglycine [cytosol] + H+ [cytosol] + phosphate [cytosol]
   Genes: (HMPREF1088_RS17600 or HMPREF1088_RS02310 or HMPREF1088_RS15535 or HMPREF1088_RS02370 or HMPREF1088_RS04120 or HMPREF1088_RS04030 or HMPREF1088_RS17315) or (HMPREF1088_RS02380 or HMPREF1088_RS04110 or HMPREF1088_RS15545) or (HMPREF1088_RS04125 or HMPREF1088_RS15540 or HMPREF1088_RS04035 or HMPREF1088_RS17320 or HMPREF1088_RS17605 or HMPREF1088_RS02375 or HMPREF1088_RS15470 or HMPREF1088_RS02315) or (HMPREF1088_RS02330 or HMPREF1088_RS18930) or (HMPREF1088_RS02365 or HMPREF1088_RS17310 or HMPREF1088_RS17620 or HMPREF1088_RS04130 or HMPREF1088_RS15485 or HMPREF1088_RS15555 or HMPREF1088_RS04025 or HMPREF1088_RS24830)
   MetaNetX MNXR1130

132. Glucuronate transport in via proton symport Chloramphenicol 3-Glucuronide
   Chloramphenicol 3-Glucuronide [extracellular space] + H+ [extracellular space] => Chloramphenicol 3-Glucuronide [cytosol] + H+ [cytosol]

133. choline transport via proton symport, reversible
   Choline [extracellular space] + H+ [extracellular space] <=> Choline [cytosol] + H+ [cytosol]
   MetaNetX MNXR1146

134. citrate transport in via proton symport
   Citrate [extracellular space] + H+ [extracellular space] => Citrate [cytosol] + H+ [cytosol]
   Genes: WP_002584677.1 or WP_002587652.1 or WP_002584525.1

135. Glucuronate transport in via proton symport Carboxycelecoxib Glucuronide
   Carboxycelecoxib Glucuronide [extracellular space] + H+ [extracellular space] => Carboxycelecoxib Glucuronide [cytosol] + H+ [cytosol]

136. beta-glucuronidase reaction product export Carboxycelecoxib
   Carboxycelecoxib [cytosol] => Carboxycelecoxib [extracellular space]

137. Glucuronate transport in via proton symport Celecoxib Glucuronide
   Celecoxib Glucuronide [extracellular space] + H+ [extracellular space] => Celecoxib Glucuronide [cytosol] + H+ [cytosol]

138. beta-glucuronidase reaction product export Celecoxib
   Celecoxib [cytosol] => Celecoxib [extracellular space]

139. beta-glucuronidase reaction product export Clopidogrel Carboxylic Acid
   Clopidogrel Carboxylic Acid [cytosol] => Clopidogrel Carboxylic Acid [extracellular space]

140. Glucuronate transport in via proton symport Clopidogrel Acyl-Beta-D-Glucuronide
   Clopidogrel Acyl-Beta-D-Glucuronide [extracellular space] + H+ [extracellular space] => Clopidogrel Acyl-Beta-D-Glucuronide [cytosol] + H+ [cytosol]

141. CO2 Transporter via Diffusion
   CO2 [extracellular space] <=> CO2 [cytosol]
   MetaNetX MNXR96810

142. cobalt transport in/out via permease (no H+)
   Co2+ [cytosol] <=> Co2+ [extracellular space]
   Genes: HMPREF1088_RS01990
   MetaNetX MNXR82021

143. chromate transport out via proton antiport
   chromate [cytosol] + H+ [extracellular space] <=> chromate [extracellular space] + H+ [cytosol]
   Genes: HMPREF1088_RS03740
   MetaNetX MNXR79905

144. beta-glucuronidase reaction product export cerivastatin-M1
   cerivastatin-M1 [cytosol] => cerivastatin-M1 [extracellular space]

145. beta-glucuronidase reaction product export cerivastatin-M23
   cerivastatin-M23 [cytosol] => cerivastatin-M23 [extracellular space]

146. cytosine transport in via proton symport
   cytosine [extracellular space] + H+ [extracellular space] => cytosine [cytosol] + H+ [cytosol]
   Genes: HMPREF1088_RS17845

147. Glucuronate transport in via proton symport cerivastatin-M1-glucuronide
   cerivastatin-M1-glucuronide [extracellular space] + H+ [extracellular space] => cerivastatin-M1-glucuronide [cytosol] + H+ [cytosol]

148. Glucuronate transport in via proton symport cerivastatin-M23-glucuronide
   cerivastatin-M23-glucuronide [extracellular space] + H+ [extracellular space] => cerivastatin-M23-glucuronide [cytosol] + H+ [cytosol]

149. Glucuronate transport in via proton symport Deaminated Amiodarone Glucuronide (M14)
   Deaminated Amiodarone Glucuronide (M14) [extracellular space] + H+ [extracellular space] => Deaminated Amiodarone Glucuronide (M14) [cytosol] + H+ [cytosol]

150. beta-glucuronidase reaction product export Deaminated Amiodarone (M5)
   Deaminated Amiodarone (M5) [cytosol] => Deaminated Amiodarone (M5) [extracellular space]

151. Glucuronate transport in via proton symport Diclofenac Acyl Glucuronide
   Diclofenac Acyl Glucuronide [extracellular space] + H+ [extracellular space] => Diclofenac Acyl Glucuronide [cytosol] + H+ [cytosol]

152. beta-glucuronidase reaction product export Diclofenac
   Diclofenac [cytosol] => Diclofenac [extracellular space]

153. Glucuronate transport in via proton symport Di-N-Desethylamiodarone Glucuronide Conjugate (DDEA_Glc)
   Di-N-Desethylamiodarone Glucuronide Conjugate (DDEA_Glc) [extracellular space] + H+ [extracellular space] => Di-N-Desethylamiodarone Glucuronide Conjugate (DDEA_Glc) [cytosol] + H+ [cytosol]

154. beta-glucuronidase reaction product export Di-N-Desethylamiodarone (DDEA)
   Di-N-Desethylamiodarone (DDEA) [cytosol] => Di-N-Desethylamiodarone (DDEA) [extracellular space]

155. 2-dehydro-3-deoxy-D-gluconate transport via proton symport, reversible
   2-Dehydro-3-deoxy-D-gluconate [extracellular space] + H+ [extracellular space] <=> 2-Dehydro-3-deoxy-D-gluconate [cytosol] + H+ [cytosol]
   Genes: HMPREF1088_RS02410 or HMPREF1088_RS19190 or HMPREF1088_RS02120 or HMPREF1088_RS18510
   MetaNetX MNXR1483

156. Glucuronate transport in via proton symport Desmethylastemozole Glucuronide
   Desmethylastemozole Glucuronide [extracellular space] + H+ [extracellular space] => Desmethylastemozole Glucuronide [cytosol] + H+ [cytosol]

157. beta-glucuronidase reaction product export Desmethylastemizole
   Desmethylastemizole [cytosol] => Desmethylastemizole [extracellular space]

158. Dextrin uptake via ABC transporter
   ATP [cytosol] + Dextrin [extracellular space] + H2O [cytosol] => ADP [cytosol] + Dextrin [cytosol] + H+ [cytosol] + phosphate [cytosol]

159. Gemcitabine (2,2-difluorodeoxycytidine) Purine nucleoside ABC transporter
   ATP [cytosol] + Gemcitabine [extracellular space] + H2O [cytosol] => ADP [cytosol] + Gemcitabine [cytosol] + H+ [cytosol] + phosphate [cytosol]

160. 2,2-Difluorodeoxyuridine export
   2,2-Difluorodeoxyuridine [cytosol] => 2,2-Difluorodeoxyuridine [extracellular space]

161. Glucuronate transport in via proton symport Digoxin 16-Glucuronide
   Digoxin 16-Glucuronide [extracellular space] + H+ [extracellular space] => Digoxin 16-Glucuronide [cytosol] + H+ [cytosol]

162. beta-glucuronidase reaction product export Digoxin
   Digoxin [cytosol] => Digoxin [extracellular space]

163. Glucuronate transport in via proton symport Deleobuvir Glucuronide
   Deleobuvir Glucuronide [extracellular space] + H+ [extracellular space] => Deleobuvir Glucuronide [cytosol] + H+ [cytosol]

164. beta-glucuronidase reaction product export Deleobuvir
   Deleobuvir [cytosol] => Deleobuvir [extracellular space]

165. beta-glucuronidase reaction product export 5-O-Desmethyl Donepezil
   5-O-Desmethyl Donepezil [cytosol] => 5-O-Desmethyl Donepezil [extracellular space]

166. beta-glucuronidase reaction product export 6-O-Desmethyldonepezil
   6-O-Desmethyldonepezil [cytosol] => 6-O-Desmethyldonepezil [extracellular space]

167. Glucuronate transport in via proton symport Donepezil Metabolite M11
   Donepezil Metabolite M11 [extracellular space] + H+ [extracellular space] => Donepezil Metabolite M11 [cytosol] + H+ [cytosol]

168. Glucuronate transport in via proton symport Donepezil Metabolite M12
   Donepezil Metabolite M12 [extracellular space] + H+ [extracellular space] => Donepezil Metabolite M12 [cytosol] + H+ [cytosol]

169. Glucuronate transport in via proton symport Donepezil Metabolite M13
   Donepezil Metabolite M13 [extracellular space] + H+ [extracellular space] => Donepezil Metabolite M13 [cytosol] + H+ [cytosol]

170. Glucuronate transport in via proton symport Donepezil Metabolite M14
   Donepezil Metabolite M14 [extracellular space] + H+ [extracellular space] => Donepezil Metabolite M14 [cytosol] + H+ [cytosol]

171. beta-glucuronidase reaction product export Donepezil Metabolite M9
   Donepezil Metabolite M9 [cytosol] => Donepezil Metabolite M9 [extracellular space]

172. Glucuronate transport in via proton symport Etravarine Dihydroxylated Glucuronide
   Etravarine Dihydroxylated Glucuronide [extracellular space] + H+ [extracellular space] => Etravarine Dihydroxylated Glucuronide [cytosol] + H+ [cytosol]

173. beta-glucuronidase reaction product export Etravarine Dihydroxylated (M4  M5  M6)
   Etravarine Dihydroxylated (M4, M5, M6) [cytosol] => Etravarine Dihydroxylated (M4, M5, M6) [extracellular space]

174. Glucuronate transport in via proton symport Dihydroxyvoriconazole Glucuronide
   Dihydroxyvoriconazole Glucuronide [extracellular space] + H+ [extracellular space] => Dihydroxyvoriconazole Glucuronide [cytosol] + H+ [cytosol]

175. beta-glucuronidase reaction product export Dihydroxyvoriconazole
   Dihydroxyvoriconazole [cytosol] => Dihydroxyvoriconazole [extracellular space]

176. Deoxyribose transport via ABC system
   ATP [cytosol] + 2-deoxy-D-ribose [extracellular space] + H2O [cytosol] => ADP [cytosol] + 2-deoxy-D-ribose [cytosol] + H+ [cytosol] + phosphate [cytosol]
   Genes: (HMPREF1088_RS16525 or HMPREF1088_RS04575 or HMPREF1088_RS21325 or HMPREF1088_RS00235 or HMPREF1088_RS10330 or HMPREF1088_RS16510) and (HMPREF1088_RS23405 or HMPREF1088_RS03530 or HMPREF1088_RS19160 or HMPREF1088_RS08890 or HMPREF1088_RS00215 or HMPREF1088_RS18180 or HMPREF1088_RS10320 or HMPREF1088_RS01820 or HMPREF1088_RS02190 or HMPREF1088_RS10725 or HMPREF1088_RS17915 or HMPREF1088_RS04585 or HMPREF1088_RS16520 or HMPREF1088_RS11970 or HMPREF1088_RS21335 or HMPREF1088_RS05765 or HMPREF1088_RS22020 or HMPREF1088_RS03230 or HMPREF1088_RS02725) and (HMPREF1088_RS08305 or HMPREF1088_RS17870 or HMPREF1088_RS02185 or HMPREF1088_RS04580 or HMPREF1088_RS00240 or HMPREF1088_RS02720 or HMPREF1088_RS10730 or HMPREF1088_RS01815 or HMPREF1088_RS08895 or HMPREF1088_RS16515 or HMPREF1088_RS22015 or HMPREF1088_RS21330 or HMPREF1088_RS03525 or HMPREF1088_RS03225 or HMPREF1088_RS10325 or HMPREF1088_RS22160) and (HMPREF1088_RS10315 or HMPREF1088_RS04590)
   MetaNetX MNXR53371

177. Glucuronate transport in via proton symport Dextrorphan O-Glucuronide
   Dextrorphan O-Glucuronide [extracellular space] + H+ [extracellular space] => Dextrorphan O-Glucuronide [cytosol] + H+ [cytosol]

178. beta-glucuronidase reaction product export Dextrorphan
   Dextrorphan [cytosol] => Dextrorphan [extracellular space]

179. D-Lactate Transport via Proton Symport
   H+ [extracellular space] + D-lactate [extracellular space] <=> H+ [cytosol] + D-lactate [cytosol]
   MetaNetX MNXR97838

180. Glucuronate transport in via proton symport Efavirenz Glucuronide
   Efavirenz Glucuronide [extracellular space] + H+ [extracellular space] => Efavirenz Glucuronide [cytosol] + H+ [cytosol]

181. beta-glucuronidase reaction product export Efavirenz
   Efavirenz [cytosol] => Efavirenz [extracellular space]

182. Glucuronate transport in via proton symport Eltrombopag Glucuronide (M2)
   Eltrombopag Glucuronide (M2) [extracellular space] + H+ [extracellular space] => Eltrombopag Glucuronide (M2) [cytosol] + H+ [cytosol]

183. Glucuronate transport in via proton symport Eltrombopag M3 (Glucuronide Conjugate)
   Eltrombopag M3 (Glucuronide Conjugate) [extracellular space] + H+ [extracellular space] => Eltrombopag M3 (Glucuronide Conjugate) [cytosol] + H+ [cytosol]

184. Glucuronate transport in via proton symport Eltrombopag M4 (Glucuronide Conjugate)
   Eltrombopag M4 (Glucuronide Conjugate) [extracellular space] + H+ [extracellular space] => Eltrombopag M4 (Glucuronide Conjugate) [cytosol] + H+ [cytosol]

185. beta-glucuronidase reaction product export Eltrombopag
   Eltrombopag [cytosol] => Eltrombopag [extracellular space]

186. beta-glucuronidase reaction product export estradiol
   Estradiol c [cytosol] => Estradiol c [extracellular space]

187. beta-glucuronidase reaction product export estriol
   Estriol c [cytosol] => Estriol c [extracellular space]

188. beta-glucuronidase reaction product export estrone
   Estrone cytosol [cytosol] => Estrone cytosol [extracellular space]

189. ethanesulfonate transport via ABC system
   ATP [cytosol] + ethanesulfonate [extracellular space] + H2O [cytosol] => ADP [cytosol] + ethanesulfonate [cytosol] + H+ [cytosol] + phosphate [cytosol]
   Genes: HMPREF1088_RS11325 and HMPREF1088_RS11330 and HMPREF1088_RS18945
   MetaNetX MNXR68817

190. ethanol reversible transport via proton symport
   Ethanol [extracellular space] + H+ [extracellular space] <=> Ethanol [cytosol] + H+ [cytosol]

191. Glucuronate transport in via proton symport Ezetimibe Glucuronide
   Ezetimibe Glucuronide [extracellular space] + H+ [extracellular space] => Ezetimibe Glucuronide [cytosol] + H+ [cytosol]

192. beta-glucuronidase reaction product export Ezetimibe
   Ezetimibe [cytosol] => Ezetimibe [extracellular space]

193. iron (II) transport via ABC system
   ATP [cytosol] + Fe2+ [extracellular space] + H2O [cytosol] => ADP [cytosol] + Fe2+ [cytosol] + H+ [cytosol] + phosphate [cytosol]
   Genes: WP_002583979.1 or HMPREF1088_RS18450 or HMPREF1088_RS00800 or HMPREF1088_RS09815
   MetaNetX MNXR2211

194. iron (III) transport via ABC system, EC 3.6.3.30
   ATP [cytosol] + Fe3+ [extracellular space] + H2O [cytosol] => ADP [cytosol] + Fe3+ [cytosol] + H+ [cytosol] + phosphate [cytosol]
   MetaNetX MNXR2227

195. iron (III) dicitrate transport via ABC system
   ATP [cytosol] + 2 Citrate [extracellular space] + Fe3+ [extracellular space] + H2O [cytosol] => ADP [cytosol] + 2 Citrate [cytosol] + Fe3+ [cytosol] + H+ [cytosol] + phosphate [cytosol]
   Genes: HMPREF1088_RS05195
   MetaNetX MNXR2236

196. formate transport via diffusion
   Formate [extracellular space] <=> Formate [cytosol]

197. D-fructose transport via PEP:Pyr PTS
   D-Fructose [extracellular space] + Phosphoenolpyruvate [cytosol] => D-Fructose 1-phosphate [cytosol] + Pyruvate [cytosol]
   Genes: (HMPREF1088_RS03710 or HMPREF1088_RS03720 or HMPREF1088_RS00990) and unknown gene and HMPREF1088_RS12755 and (HMPREF1088_RS06410 or HMPREF1088_RS00990 or HMPREF1088_RS03720) and (HMPREF1088_RS03720 or HMPREF1088_RS04695 or HMPREF1088_RS06410 or HMPREF1088_RS03725 or HMPREF1088_RS00990)
   MetaNetX MNXR82881

198. fumarate reversible transport via symport
   Fumarate [extracellular space] + H+ [extracellular space] <=> Fumarate [cytosol] + H+ [cytosol]
   Genes: HMPREF1088_RS04285 or HMPREF1088_RS21715 or HMPREF1088_RS04260 or HMPREF1088_RS22425 or HMPREF1088_RS00715 or HMPREF1088_RS07405 or HMPREF1088_RS16615 or HMPREF1088_RS10180 or HMPREF1088_RS22340 or HMPREF1088_RS05300 or HMPREF1088_RS16320 or HMPREF1088_RS19965 or HMPREF1088_RS00520 or HMPREF1088_RS18855 or HMPREF1088_RS07950 or HMPREF1088_RS07375 or HMPREF1088_RS07390 or HMPREF1088_RS24695 or HMPREF1088_RS21735 or HMPREF1088_RS00070 or HMPREF1088_RS24620
   MetaNetX MNXR2345

199. Glucuronate transport in via proton symport fluvstatin-glucuronide
   fluvstatin-glucuronide [extracellular space] + H+ [extracellular space] => fluvstatin-glucuronide [cytosol] + H+ [cytosol]

200. Glucuronate transport in via proton symport des-isopropyl-dihydro-fluvastatin-tetranor-glucuronide
   des-isopropyl-dihydro-fluvastatin-tetranor-glucuronide [extracellular space] + H+ [extracellular space] => des-isopropyl-dihydro-fluvastatin-tetranor-glucuronide [cytosol] + H+ [cytosol]

201. beta-glucuronidase reaction product export des-isopropyl-dihydro-fluvastatin-tetranor
   des-isopropyl-dihydro-fluvastatin-tetranor [cytosol] => des-isopropyl-dihydro-fluvastatin-tetranor [extracellular space]

202. beta-glucuronidase reaction product export fluvastatin
   fluvastatin [cytosol] => fluvastatin [extracellular space]

203. Galactitol transport via PEP:Pyr PTS
   galactitol [extracellular space] + Phosphoenolpyruvate [cytosol] => Galactitol 1-phosphate [cytosol] + Pyruvate [cytosol]
   Genes: HMPREF1088_RS17090 and HMPREF1088_RS12755 and unknown genes and HMPREF1088_RS17095
   MetaNetX MNXR2532

204. D-galactose transport via ABC system, EC 3.6.3.17
   ATP [cytosol] + D-Galactose [extracellular space] + H2O [cytosol] => ADP [cytosol] + D-Galactose [cytosol] + H+ [cytosol] + phosphate [cytosol]
   Genes: (HMPREF1088_RS11180 or HMPREF1088_RS13640 or HMPREF1088_RS22580 or HMPREF1088_RS07005) and (HMPREF1088_RS11175 or HMPREF1088_RS07000 or HMPREF1088_RS13635) and (HMPREF1088_RS13630 or HMPREF1088_RS06995 or HMPREF1088_RS11165)
   MetaNetX MNXR50923

205. Galactose Transport (Uniport)
   D-Galactose [extracellular space] <=> D-Galactose [cytosol]
   MetaNetX MNXR100025

206. D-glucosamine transport via PEP:Pyr PTS
   D-Glucosamine [extracellular space] + Phosphoenolpyruvate [cytosol] => D-Glucosamine 6-phosphate [cytosol] + Pyruvate [cytosol]
   Genes: HMPREF1088_RS12755 and unknown gene
   MetaNetX MNXR2545

207. Glucuronate transport in via proton symport glucuronide-conjugate of 3-methoxy-acetaminophen
   glucuronide-conjugate of 3-methoxy-acetaminophen [extracellular space] + H+ [extracellular space] => glucuronide-conjugate of 3-methoxy-acetaminophen [cytosol] + H+ [cytosol]

208. glucuronate transport in via proton symport
   D-glucuronate [extracellular space] + H+ [extracellular space] <=> D-glucuronate [cytosol] + H+ [cytosol]
   MetaNetX MNXR2684

209. D-glucose transport via ABC system, EC 3.6.3.17
   ATP [cytosol] + D-glucose [extracellular space] + H2O [cytosol] => ADP [cytosol] + D-glucose [cytosol] + H+ [cytosol] + phosphate [cytosol]
   Genes: ((HMPREF1088_RS01775 or HMPREF1088_RS09690 or HMPREF1088_RS03260 or HMPREF1088_RS02690) and HMPREF1088_RS09695 and HMPREF1088_RS01780) or (HMPREF1088_RS23585 or HMPREF1088_RS04815)
   MetaNetX MNXR93922

210. D-glucose transport via PEP:Pyr PTS
   D-glucose [extracellular space] + Phosphoenolpyruvate [cytosol] => D-Glucose 6-phosphate [cytosol] + Pyruvate [cytosol]
   Genes: (unknown gene and HMPREF1088_RS12755 and unknown genes or ((HMPREF1088_RS01855 or HMPREF1088_RS01120) and (HMPREF1088_RS01120 or HMPREF1088_RS01855))
   MetaNetX MNXR93928

211. Glucuronate transport in via proton symport Galantamine Glucuronide
   Galantamine Glucuronide [extracellular space] + H+ [extracellular space] => Galantamine Glucuronide [cytosol] + H+ [cytosol]

212. beta-glucuronidase reaction product export Galantamine
   Galantamine [cytosol] => Galantamine [extracellular space]

213. L-glutamate transport via ABC system, EC 3.6.3.21
   ATP [cytosol] + L-glutamate [extracellular space] + H2O [cytosol] => ADP [cytosol] + L-glutamate [cytosol] + H+ [cytosol] + phosphate [cytosol]
   Genes: HMPREF1088_RS17580
   MetaNetX MNXR39726

214. L-glutamate transport via proton symport, reversible
   L-glutamate [extracellular space] + H+ [extracellular space] <=> L-glutamate [cytosol] + H+ [cytosol]
   Genes: HMPREF1088_RS02275 or HMPREF1088_RS24605 or HMPREF1088_RS23245
   MetaNetX MNXR31615

215. Glycyl-L-asparagine transport via ABC system
   ATP [cytosol] + Glycyl-L-asparagine [extracellular space] + H2O [cytosol] => ADP [cytosol] + Glycyl-L-asparagine [cytosol] + H+ [cytosol] + phosphate [cytosol]
   Genes: (HMPREF1088_RS02310 or HMPREF1088_RS15535 or HMPREF1088_RS04120 or HMPREF1088_RS02370 or HMPREF1088_RS04030 or HMPREF1088_RS17315 or HMPREF1088_RS17600) or (HMPREF1088_RS02380 or HMPREF1088_RS15545 or HMPREF1088_RS04110) or (HMPREF1088_RS17605 or HMPREF1088_RS02375 or HMPREF1088_RS15470 or HMPREF1088_RS02315 or HMPREF1088_RS04035 or HMPREF1088_RS17320 or HMPREF1088_RS04125 or HMPREF1088_RS15540) or (HMPREF1088_RS02330 or HMPREF1088_RS18930) or (HMPREF1088_RS17620 or HMPREF1088_RS04130 or HMPREF1088_RS15485 or HMPREF1088_RS15555 or HMPREF1088_RS24830 or HMPREF1088_RS04025 or HMPREF1088_RS02365 or HMPREF1088_RS17310)
   MetaNetX MNXR66738

216. Glycyl-L-aspartate transport via ABC system
   ATP [cytosol] + Glycyl-L-aspartate [extracellular space] + H2O [cytosol] => ADP [cytosol] + Glycyl-L-aspartate [cytosol] + H+ [cytosol] + phosphate [cytosol]
   Genes: (HMPREF1088_RS17600 or HMPREF1088_RS17315 or HMPREF1088_RS02370 or HMPREF1088_RS15535 or HMPREF1088_RS04120 or HMPREF1088_RS04030 or HMPREF1088_RS02310) or (HMPREF1088_RS02380 or HMPREF1088_RS15545 or HMPREF1088_RS04110) or (HMPREF1088_RS04035 or HMPREF1088_RS17320 or HMPREF1088_RS15540 or HMPREF1088_RS04125 or HMPREF1088_RS15470 or HMPREF1088_RS02375 or HMPREF1088_RS17605 or HMPREF1088_RS02315) or (HMPREF1088_RS02330 or HMPREF1088_RS18930) or (HMPREF1088_RS02365 or HMPREF1088_RS17310 or HMPREF1088_RS17620 or HMPREF1088_RS04130 or HMPREF1088_RS15485 or HMPREF1088_RS15555 or HMPREF1088_RS24830 or HMPREF1088_RS04025)
   MetaNetX MNXR66732

217. Glycine betaine transport via proton symport, reversible
   glycine betaine [extracellular space] + H+ [extracellular space] <=> glycine betaine [cytosol] + H+ [cytosol]
   Genes: HMPREF1088_RS03490 or HMPREF1088_RS20600
   MetaNetX MNXR2745

218. sn-Glycerol 3-phosphate transport via ABC system, EC 3.6.3.20
   ATP [cytosol] + Glycerol 3-phosphate [extracellular space] + H2O [cytosol] => ADP [cytosol] + Glycerol 3-phosphate [cytosol] + H+ [cytosol] + phosphate [cytosol]
   Genes: (HMPREF1088_RS24790 or HMPREF1088_RS17810 or HMPREF1088_RS04800 or HMPREF1088_RS14595 or HMPREF1088_RS02695 or HMPREF1088_RS06910 or HMPREF1088_RS03265) or HMPREF1088_RS04805 or (HMPREF1088_RS06895 or HMPREF1088_RS04810 or HMPREF1088_RS03365)
   MetaNetX MNXR2750

219. Gly-Cys ABC transporter
   ATP [cytosol] + Gly-Cys [extracellular space] + H2O [cytosol] => ADP [cytosol] + Gly-Cys [cytosol] + H+ [cytosol] + phosphate [cytosol]
   Genes: (HMPREF1088_RS17315 or HMPREF1088_RS15535 or HMPREF1088_RS04030 or HMPREF1088_RS04120 or HMPREF1088_RS02370 or HMPREF1088_RS02310 or HMPREF1088_RS17600) or (HMPREF1088_RS15545 or HMPREF1088_RS04110 or HMPREF1088_RS02380) or (HMPREF1088_RS02315 or HMPREF1088_RS15470 or HMPREF1088_RS17605 or HMPREF1088_RS02375 or HMPREF1088_RS15540 or HMPREF1088_RS04125 or HMPREF1088_RS17320 or HMPREF1088_RS04035) or (HMPREF1088_RS02330 or HMPREF1088_RS18930) or (HMPREF1088_RS02365 or HMPREF1088_RS17310 or HMPREF1088_RS17620 or HMPREF1088_RS04130 or HMPREF1088_RS04025 or HMPREF1088_RS15555 or HMPREF1088_RS24830 or HMPREF1088_RS15485)
   MetaNetX MNXR29608

220. Glycerol Transport via Channel
   Glycerol [cytosol] <=> Glycerol [extracellular space]
   Genes: HMPREF1088_RS23020
   MetaNetX MNXR100343

221. Glycyl-L-glutamine transport via ABC system
   ATP [cytosol] + Glycyl-L-glutamine [extracellular space] + H2O [cytosol] => ADP [cytosol] + Glycyl-L-glutamine [cytosol] + H+ [cytosol] + phosphate [cytosol]
   Genes: (HMPREF1088_RS17600 or HMPREF1088_RS17315 or HMPREF1088_RS04120 or HMPREF1088_RS15535 or HMPREF1088_RS04030 or HMPREF1088_RS02370 or HMPREF1088_RS02310) or (HMPREF1088_RS04110 or HMPREF1088_RS15545 or HMPREF1088_RS02380) or (HMPREF1088_RS02315 or HMPREF1088_RS15470 or HMPREF1088_RS02375 or HMPREF1088_RS17605 or HMPREF1088_RS17320 or HMPREF1088_RS04035 or HMPREF1088_RS15540 or HMPREF1088_RS04125) or (HMPREF1088_RS02330 or HMPREF1088_RS18930) or (HMPREF1088_RS15485 or HMPREF1088_RS24830 or HMPREF1088_RS15555 or HMPREF1088_RS04025 or HMPREF1088_RS17620 or HMPREF1088_RS04130 or HMPREF1088_RS17310 or HMPREF1088_RS02365)
   MetaNetX MNXR66739

222. Glycyl-L-glutamate transport via ABC system
   ATP [cytosol] + Glycyl-L-glutamate [extracellular space] + H2O [cytosol] => ADP [cytosol] + Glycyl-L-glutamate [cytosol] + H+ [cytosol] + phosphate [cytosol]
   Genes: (HMPREF1088_RS02310 or HMPREF1088_RS15535 or HMPREF1088_RS02370 or HMPREF1088_RS04120 or HMPREF1088_RS04030 or HMPREF1088_RS17315 or HMPREF1088_RS17600) or (HMPREF1088_RS02380 or HMPREF1088_RS04110 or HMPREF1088_RS15545) or (HMPREF1088_RS02315 or HMPREF1088_RS15470 or HMPREF1088_RS17605 or HMPREF1088_RS02375 or HMPREF1088_RS15540 or HMPREF1088_RS04125 or HMPREF1088_RS17320 or HMPREF1088_RS04035) or (HMPREF1088_RS02330 or HMPREF1088_RS18930) or (HMPREF1088_RS24830 or HMPREF1088_RS15555 or HMPREF1088_RS04025 or HMPREF1088_RS15485 or HMPREF1088_RS17620 or HMPREF1088_RS04130 or HMPREF1088_RS17310 or HMPREF1088_RS02365)
   MetaNetX MNXR66729

223. Transport of Glycylleucine by the Apical Pept1 Amino Acid Transporters
   Glycylleucine [extracellular space] + H+ [extracellular space] => Glycylleucine [cytosol] + H+ [cytosol]
   Genes: (HMPREF1088_RS17315 or HMPREF1088_RS04120 or HMPREF1088_RS15535 or HMPREF1088_RS02370 or HMPREF1088_RS04030 or HMPREF1088_RS02310 or HMPREF1088_RS17600) or (HMPREF1088_RS04110 or HMPREF1088_RS15545 or HMPREF1088_RS02380) or (HMPREF1088_RS15540 or HMPREF1088_RS04125 or HMPREF1088_RS04035 or HMPREF1088_RS17320 or HMPREF1088_RS15470 or HMPREF1088_RS17605 or HMPREF1088_RS02375 or HMPREF1088_RS02315) or (HMPREF1088_RS02330 or HMPREF1088_RS18930) or (HMPREF1088_RS17310 or HMPREF1088_RS02365 or HMPREF1088_RS04025 or HMPREF1088_RS15555 or HMPREF1088_RS24830 or HMPREF1088_RS15485 or HMPREF1088_RS04130 or HMPREF1088_RS17620)
   MetaNetX MNXR100350

224. Glycyl-L-methionine transport via ABC system
   ATP [cytosol] + Glycyl-L-methionine [extracellular space] + H2O [cytosol] => ADP [cytosol] + Glycyl-L-methionine [cytosol] + H+ [cytosol] + phosphate [cytosol]
   Genes: (HMPREF1088_RS17600 or HMPREF1088_RS17315 or HMPREF1088_RS04030 or HMPREF1088_RS15535 or HMPREF1088_RS04120 or HMPREF1088_RS02370 or HMPREF1088_RS02310) or (HMPREF1088_RS15545 or HMPREF1088_RS04110 or HMPREF1088_RS02380) or (HMPREF1088_RS15540 or HMPREF1088_RS04125 or HMPREF1088_RS17320 or HMPREF1088_RS04035 or HMPREF1088_RS02315 or HMPREF1088_RS15470 or HMPREF1088_RS17605 or HMPREF1088_RS02375) or (HMPREF1088_RS18930 or HMPREF1088_RS02330) or (HMPREF1088_RS17310 or HMPREF1088_RS02365 or HMPREF1088_RS15555 or HMPREF1088_RS04025 or HMPREF1088_RS24830 or HMPREF1088_RS15485 or HMPREF1088_RS04130 or HMPREF1088_RS17620)
   MetaNetX MNXR66730

225. Glycyl-L-phenylalanine transport via ABC system
   ATP [cytosol] + Glycylphenylalanine [extracellular space] + H2O [cytosol] => ADP [cytosol] + Glycylphenylalanine [cytosol] + H+ [cytosol] + phosphate [cytosol]
   Genes: (HMPREF1088_RS17600 or HMPREF1088_RS02310 or HMPREF1088_RS04120 or HMPREF1088_RS15535 or HMPREF1088_RS02370 or HMPREF1088_RS04030 or HMPREF1088_RS17315) or (HMPREF1088_RS02380 or HMPREF1088_RS15545 or HMPREF1088_RS04110) or (HMPREF1088_RS04125 or HMPREF1088_RS15540 or HMPREF1088_RS04035 or HMPREF1088_RS17320 or HMPREF1088_RS17605 or HMPREF1088_RS02375 or HMPREF1088_RS15470 or HMPREF1088_RS02315) or (HMPREF1088_RS18930 or HMPREF1088_RS02330) or (HMPREF1088_RS02365 or HMPREF1088_RS17310 or HMPREF1088_RS04130 or HMPREF1088_RS17620 or HMPREF1088_RS15485 or HMPREF1088_RS24830 or HMPREF1088_RS04025 or HMPREF1088_RS15555)
   MetaNetX MNXR29610

226. Glycyl-L-proline transport via ABC system
   ATP [cytosol] + Glycylproline [extracellular space] + H2O [cytosol] => ADP [cytosol] + Glycylproline [cytosol] + H+ [cytosol] + phosphate [cytosol]
   Genes: (HMPREF1088_RS17600 or HMPREF1088_RS02310 or HMPREF1088_RS15535 or HMPREF1088_RS04120 or HMPREF1088_RS02370 or HMPREF1088_RS04030 or HMPREF1088_RS17315) or (HMPREF1088_RS02380 or HMPREF1088_RS04110 or HMPREF1088_RS15545) or (HMPREF1088_RS15540 or HMPREF1088_RS04125 or HMPREF1088_RS17320 or HMPREF1088_RS04035 or HMPREF1088_RS02315 or HMPREF1088_RS15470 or HMPREF1088_RS17605 or HMPREF1088_RS02375) or (HMPREF1088_RS18930 or HMPREF1088_RS02330) or (HMPREF1088_RS15555 or HMPREF1088_RS04025 or HMPREF1088_RS24830 or HMPREF1088_RS15485 or HMPREF1088_RS17620 or HMPREF1088_RS04130 or HMPREF1088_RS17310 or HMPREF1088_RS02365)
   MetaNetX MNXR27780

Subsystem: Transport, extracellular